rk_E_siliculosus (natJimenez/eukaryo_methods), a genome-scale metabolic model of an organism or community that the file does not name: subsystems with one or two reactions
The model file names no subsystems; reactions are grouped by the subsystem or pathway that their identifiers have in BiGG, VMH, KEGG or MetaCyc, so a group may be only a fragment of its pathway.

pyruvate fermentation to acetate and lactate I
1. pyruvate:NAD+ 2-oxidoreductase (CoA-acetylating);, EC 1.2.1.104
   NAD+ + CoA + Pyruvate ⇌ NADH + CO2 + Acetyl-CoA + H+  (system)
   Genes: CBJ28862.1 or CBN78566.1 or CBN80033.1 or CBN76663.1 or CBN79667.1 or CBN78780.1 or CBJ28323.1 or CBJ29397.1 or CBJ28536.1 or CBJ29861.1 or CBN79681.1 or CBJ32279.1 or CBN79680.2
   Note: Included by getKEGGModelForOrganism (using HMMs)

superpathway of chorismate metabolism
1. GTP 7,8-8,9-dihydrolase, EC 3.5.4.16
   H2O + GTP → Formate + 7,8-Dihydroneopterin 3'-triphosphate  (system)
   Genes: CBJ32453.1
   Note: Included by getKEGGModelForOrganism (using HMMs)

pentose phosphate pathway (oxidative branch) I
1. D-glucose-6-phosphate:NADP+ 1-oxidoreductase, EC 1.1.1.49, 1.1.1.363
   NADP+ + D-Glucose 6-phosphate ⇌ NADPH + H+ + D-Glucono-1,5-lactone 6-phosphate  (system)
   Genes: CBJ29698.1
   Note: Included by getKEGGModelForOrganism (using HMMs)

beta-alanine biosynthesis II
1. Propanoate:CoA ligase (AMP-forming), EC 6.2.1.1, 6.2.1.17
   ATP + CoA + Propanoate ⇌ Diphosphate + AMP + Propanoyl-CoA  (system)
   Genes: CBN79823.1
   Note: Included by getKEGGModelForOrganism (using HMMs)

Zeatin biosynthesis
1. delta2-isopentenyl-diphosphate:tRNA isopentenyltransferase, EC 2.5.1.75
   Dimethylallyl diphosphate + tRNA adenine ⇌ Diphosphate + tRNA containing 6-isopentenyladenosine  (system)
   Genes: CBJ48350.1
   Note: Included by getKEGGModelForOrganism (using HMMs)

Synthesis and degradation of ketone bodies
1. (S)-3-hydroxy-3-methylglutaryl-CoA acetoacetate-lyase (acetyl-CoA-forming), EC 4.1.3.4
   (S)-3-Hydroxy-3-methylglutaryl-CoA ⇌ Acetyl-CoA + Acetoacetate  (system)
   Genes: CBN77431.1
   Note: Included by getKEGGModelForOrganism (using HMMs)
2. acetyl-CoA:acetoacetyl-CoA C-acetyltransferase (thioester-hydrolysing, carboxymethyl-forming), EC 2.3.3.10
   CoA + (S)-3-Hydroxy-3-methylglutaryl-CoA ⇌ H2O + Acetyl-CoA + Acetoacetyl-CoA  (system)
   Genes: CBN80242.1 or CBJ32396.1
   Note: Included by getKEGGModelForOrganism (using HMMs)

Taurine and hypotaurine metabolism
1. (5-L-glutamyl)-peptide:taurine 5-glutamyltransferase, EC 2.3.2.2
   Taurine + (5-L-Glutamyl)-peptide → Peptide + 5-L-Glutamyl-taurine  (system)
   Genes: CBN79825.1
   Note: Included by getKEGGModelForOrganism (using HMMs)

Benzoate degradation
1. (S)-3-Hydroxybutanoyl-CoA:NADP+ oxidoreductase, EC 1.1.1.157
   NADP+ + (S)-3-Hydroxybutanoyl-CoA ⇌ NADPH + H+ + Acetoacetyl-CoA  (system)
   Genes: CBJ29605.1
   Note: Included by getKEGGModelForOrganism (using HMMs)

1,2-propanediol biosynthesis from lactate (engineered)
1. Propane-1,2-diol:NADP+ 1-oxidoreductase, EC 1.1.1.21
   NADP+ + Propane-1,2-diol ⇌ NADPH + H+ + Lactaldehyde  (system)
   Genes: CBJ30928.1
   Note: Included by getKEGGModelForOrganism (using HMMs)

superpathway of seleno-compound metabolism
1. O3-Acetyl-L-serine acetate-lyase (adding hydrogen sulfide), EC 2.5.1.47
   O-Acetyl-L-serine + Hydrogen selenide ⇌ Acetate + L-Selenocysteine  (system)
   Genes: CBJ25721.1 or CBJ33850.1 or CBJ25649.1
   Note: Included by getKEGGModelForOrganism (using HMMs)

Caprolactam degradation
1. epsilon-Caprolactone lactonohydrolase, EC 3.1.1.17, 3.1.1.83
   H2O + epsilon-Caprolactone ⇌ 6-Hydroxyhexanoic acid  (system)
   Genes: CBJ26783.1
   Note: Included by getKEGGModelForOrganism (using HMMs)
2. 6-Hydroxyhexanoate:NADP+ oxidoreductase, EC 1.1.1.2
   NADP+ + 6-Hydroxyhexanoic acid ⇌ NADPH + H+ + Adipate semialdehyde  (system)
   Genes: CBJ30928.1 or CBN78444.1
   Note: Included by getKEGGModelForOrganism (using HMMs)

spermine and spermidine degradation I
1. N1-acetylspermine:oxygen oxidoreductase (3-acetamidopropanal-forming), EC 1.5.3.13, 1.5.3.17
   H2O + Oxygen + N1-Acetylspermine ⇌ Hydrogen peroxide + Spermidine + 3-Acetamidopropanal  (system)
   Genes: CBJ27507.1 or CBN74928.1
   Note: Included by getKEGGModelForOrganism (using HMMs)
2. N1-acetylspermidine:oxygen oxidoreductase (3-acetamidopropanal-forming), EC 1.5.3.13, 1.5.3.17
   H2O + Oxygen + N1-Acetylspermidine ⇌ Hydrogen peroxide + Putrescine + 3-Acetamidopropanal  (system)
   Genes: CBJ27507.1 or CBN74928.1
   Note: Included by getKEGGModelForOrganism (using HMMs)

superpathway of branched chain amino acid biosynthesis
1. (R)-2,3-dihydroxy-3-methylbutanoate:NADP+ oxidoreductase (isomerizing), EC 1.1.1.86, 1.1.1.383
   NADPH + H+ + (S)-2-Acetolactate → NADP+ + (R)-2,3-Dihydroxy-3-methylbutanoate  (system)
   Genes: CBJ26148.1
   Note: Included by getKEGGModelForOrganism (using HMMs)

lactose degradation II
1. 3-Ketolactose galactohydrolase, EC 3.2.1.23
   H2O + 3-Ketolactose ⇌ beta-D-Glucose + 3-Keto-beta-D-galactose  (system)
   Genes: CBJ32131.1 or CBJ30942.1
   Note: Included by getKEGGModelForOrganism (using HMMs)

Styrene degradation
1. MNXR95816, EC 3.5.1.4
   Ammonia + Acrylic acid ⇌ H2O + Acrylamide  (system)
   Genes: CBJ32713.1
   Note: Included by getKEGGModelForOrganism (using HMMs)

acetyl-CoA fermentation to butanoate II
1. (S)-3-Hydroxybutanoyl-CoA:NADP+ oxidoreductase, EC 1.1.1.157
   NADP+ + 3-Hydroxybutanoyl-CoA ⇌ NADPH + H+ + Acetoacetyl-CoA  (system)
   Genes: CBJ29605.1
   Note: Included by getKEGGModelForOrganism (using HMMs)

unsaturated, even numbered fatty acid beta-oxidation
1. MNXR192125, EC 4.2.1.17
   H2O + Crotonoyl-CoA ⇌ 3-Hydroxybutanoyl-CoA  (system)
   Genes: CBJ30498.1 or CBJ27233.1 or CBN74616.1
   Note: Included by getKEGGModelForOrganism (using HMMs)

inositol diphosphates biosynthesis
1. ATP:1D-myo-inositol-hexakisphosphate phosphotransferase, EC 2.7.4.24
   ATP + Phytic acid → ADP + 1-Diphosinositol pentakisphosphate  (system)
   Genes: CBJ33125.1
   Note: Included by getKEGGModelForOrganism (using HMMs)
2. ATP:1D-myo-inositol-5-diphosphate-pentakisphosphate phosphotransferase, EC 2.7.4.24
   ATP + 5-PP-InsP5 → ADP + 1D-myo-Inositol 1,5-bis(diphosphate) 2,3,4,6-tetrakisphosphate  (system)
   Genes: CBJ33125.1
   Note: Included by getKEGGModelForOrganism (using HMMs)

Mucin type O-Glycan biosynthesis
1. MNXR145754, EC 2.4.1.122
   Tn antigen + UDP-D-galactose ⇌ T antigen + UDP (G10619)  (system)
   Genes: CBJ27222.1 or CBJ48524.1 or CBJ29241.1 or CBJ29238.1 or CBJ29240.1 or CBJ29249.1
   Note: Included by getKEGGModelForOrganism (using HMMs)

superpathway of ergosterol biosynthesis I
1. squalene synthase, EC 2.5.1.21
   NADPH + H+ + 2 trans,trans-Farnesyl diphosphate ⇌ NADP+ + 2 Diphosphate + Squalene  (system)
   Genes: CBJ48968.1
   Note: Included by getKEGGModelForOrganism (using HMMs)

Biosynthesis of ansamycins
1. sedoheptulose-7-phosphate:D-glyceraldehyde-3-phosphate glycolaldehydetransferase;, EC 2.2.1.1
   D-Ribose 5-phosphate + Aminofructose 6-phosphate ⇌ Sedoheptulose 7-phosphate + Iminoerythrose 4-phosphate  (system)
   Genes: CBN79333.1 or CBJ48487.1
   Note: Included by getKEGGModelForOrganism (using HMMs)

Naphthalene degradation
1. 1-hydroxymethylnaphthalene:NAD+ oxidoreductase, EC 1.1.1.1
   NAD+ + 1-Hydroxymethylnaphthalene ⇌ NADH + H+ + 1-Naphthaldehyde  (system)
   Genes: CBJ48774.1 or CBN77066.1
   Note: Included by getKEGGModelForOrganism (using HMMs)
2. (2-naphthyl)methanol:NAD+ oxidoreductase, EC 1.1.1.1
   NAD+ + (2-Naphthyl)methanol ⇌ NADH + H+ + 2-Naphthaldehyde  (system)
   Genes: CBJ48774.1 or CBN77066.1
   Note: Included by getKEGGModelForOrganism (using HMMs)

Linoleic acid metabolism
1. phosphatidylcholine 2-acylhydrolase, EC 3.1.1.4
   H2O + Phosphatidylcholine ⇌ Linoleate + 1-Acyl-sn-glycero-3-phosphocholine  (system)
   Genes: CBN74571.1 or CBJ28995.1 or CBJ34108.1 or CBJ49073.1 or CBJ29539.1 or CBJ25744.1 or CBJ28534.1 or CBN74234.1 or CBN76017.1 or CBJ25745.1 or CBJ28856.1 or CBJ31919.1 or CBJ25737.1 or CBJ33214.1 or CBJ33459.1 or CBJ48357.1 or CBN75175.1 or CBN73955.1 or CBN79454.2 or CBJ30335.1 or CBJ33357.1 or CBN80303.1
   Note: Included by getKEGGModelForOrganism (using HMMs)

patulin biosynthesis
1. acyl-CoA:malonyl-CoA C-acyltransferase (decarboxylating, oxoacyl-reducing, thioester-hydrolysing and cyclizing), EC 2.3.1.165
   NADPH + Acetyl-CoA + H+ + 3 Malonyl-CoA ⇌ H2O + NADP+ + 4 CoA + 3 CO2 + 6-Methylsalicylate  (system)
   Genes: CBJ33584.1
   Note: Included by getKEGGModelForOrganism (using HMMs)

Other types of O-glycan biosynthesis
1. MNXR111221, EC 2.4.1.-
   UDP-N-acetyl-D-glucosamine + G13027 ⇌ UDP (G10619) + G13026  (system)
   Genes: CBN73885.1
   Note: Included by getKEGGModelForOrganism (using HMMs)
2. MNXR112735, EC 2.4.1.255
   [Protein]-L-serine + UDP-N-acetyl-D-glucosamine ⇌ UDP (G10619) + G12573  (system)
   Genes: CBJ26401.1 or CBJ28382.1 or CBJ48372.1 or CBJ28397.1 or CBN79206.1
   Note: Included by getKEGGModelForOrganism (using HMMs)

Glycosaminoglycan degradation
1. N-acetyl-D-galactosamine-4-sulfate 4-sulfohydrolase, EC 3.1.6.12
   H2O + G12336 ⇌ Sulfate + G13043  (system)
   Genes: CBJ29377.1 or CBJ33216.1 or CBJ29750.1 or CBJ29740.1 or CBJ31771.1 or CBN77780.1 or CBJ27859.1 or CBJ29739.1 or CBJ29746.1
   Note: Included by getKEGGModelForOrganism (using HMMs)

Geraniol degradation
1. 3-hydroxy-3-(4-methylpent-3-en-1-yl)glutaryl-CoA acetate-lyase (7-methyl-3-oxooct-6-enoyl-CoA-forming), EC 4.1.3.4, 4.1.3.26
   3-Hydroxy-3-(4-methylpent-3-en-1-yl)glutaryl-CoA ⇌ Acetate + 7-Methyl-3-oxo-6-octenoyl-CoA  (system)
   Genes: CBN77431.1
   Note: Included by getKEGGModelForOrganism (using HMMs)
2. 3-hydroxy-5-methylhex-4-enoyl-CoA:NAD+ oxidoreductase, EC 1.1.1.35
   NAD+ + 3-Hydroxy-5-methylhex-4-enoyl-CoA ⇌ NADH + H+ + 5-Methyl-3-oxo-4-hexenoyl-CoA  (system)
   Genes: CBJ29605.1
   Note: Included by getKEGGModelForOrganism (using HMMs)

Insect hormone biosynthesis
1. farnesal:NAD+ oxidoreductase, EC 1.2.1.3
   H2O + NAD+ + 2-trans,6-trans-Farnesal → NADH + H+ + Farnesoic acid  (system)
   Genes: CBJ33263.1 or CBJ26967.1
   Note: Included by getKEGGModelForOrganism (using HMMs)

erythro-tetrahydrobiopterin biosynthesis I
1. tetrahydrobiopterin:NADP+ oxidoreductase (6-pyruvoyltetrahydropterin-forming), EC 1.1.1.153
   2 NADP+ + Tetrahydrobiopterin ⇌ 2 NADPH + 2 H+ + 6-Pyruvoyltetrahydropterin  (system)
   Genes: CBJ49171.1
   Note: Included by getKEGGModelForOrganism (using HMMs)

lipoxin biosynthesis
1. Arachidonate 5-lipoxygenase, EC 1.13.11.34
   Oxygen + Arachidonate ⇌ H2O + Leukotriene A4  (system)
   Genes: CBN79157.1 or CBJ33123.1 or CBJ33122.1 or CBN79156.1
   Note: Included by getKEGGModelForOrganism (using HMMs)

superpathway of cytosolic glycolysis (plants), pyruvate dehydrogenase and TCA cycle
1. 2-oxoglutarate:NAD+ 2-oxidoreductase (CoA-succinylating);, EC 1.2.1.105
   NAD+ + CoA + 2-Oxoglutarate ⇌ NADH + CO2 + H+ + Succinyl-CoA  (system)
   Genes: CBJ29533.1 or CBN76663.1 or CBN79667.1 or CBN78780.1 or CBJ28323.1 or CBJ29397.1 or CBJ28536.1 or CBJ27482.1
   Note: Included by getKEGGModelForOrganism (using HMMs)

sulfide oxidation III (persulfide dioxygenase)
1. S-sulfanylglutathione:oxygen oxidoreductase, EC 1.13.11.18
   H2O + Oxygen + S-Sulfanylglutathione ⇌ Glutathione + Sulfite  (system)
   Genes: CBN77410.1
   Note: Included by getKEGGModelForOrganism (using HMMs)

Polyketide sugar unit biosynthesis
1. dTDP-6-deoxy-L-mannose:NADP+ 4-oxidoreductase (3,5-epimerizing), EC 1.1.1.-
   NADP+ + dTDP-L-rhamnose ⇌ NADPH + H+ + dTDP-4-oxo-6-deoxy-D-glucose  (system)
   Genes: CBN77585.1
   Note: Included by getKEGGModelForOrganism (using HMMs)

ascorbate glutathione cycle
1. MNXR191867, EC 1.11.1.11
   Hydrogen peroxide + 2 Ascorbate ⇌ 2 H2O + 2 Monodehydroascorbate  (system)
   Genes: CBJ33178.1 or CBN73902.1 or CBJ32725.1 or CBJ27103.1 or CBN78093.1
   Note: Included by getKEGGModelForOrganism (using HMMs)

molybdenum cofactor biosynthesis
1. ATP:molybdopterin adenylyltransferase, EC 2.7.7.75
   ATP + Molybdopterin ⇌ Diphosphate + Adenylated molybdopterin  (system)
   Genes: CBN76716.1
   Note: Included by getKEGGModelForOrganism (using HMMs)
2. adenylyl-molybdopterin:molybdate molybdate transferase (AMP-forming), EC 2.10.1.1
   Molybdate + Adenylated molybdopterin ⇌ H2O + AMP + Molybdoenzyme molybdenum cofactor  (system)
   Genes: CBN76716.1
   Note: Included by getKEGGModelForOrganism (using HMMs)

base-degraded thiamine salvage
1. 4-amino-5-aminomethyl-2-methylpyrimidine aminohydrolase, EC 3.5.99.2, 3.5.99.-
   H2O + 4-Amino-5-aminomethyl-2-methylpyrimidine ⇌ Ammonia + 4-Amino-5-hydroxymethyl-2-methylpyrimidine  (system)
   Genes: CBN80294.1 or CBN78546.1
   Note: Included by getKEGGModelForOrganism (using HMMs)

pyridoxal 5'-phosphate biosynthesis II
1. D-ribose 5-phosphate,D-glyceraldehyde 3-phosphate pyridoxal 5'-phosphate-lyase (glutamine-hydrolyzing), EC 4.3.3.6
   L-Glutamine + D-Ribose 5-phosphate + D-Glyceraldehyde 3-phosphate ⇌ 3 H2O + Orthophosphate + Pyridoxal phosphate + L-Glutamate  (system)
   Genes: CBJ30310.1 or CBJ32119.1
   Note: Included by getKEGGModelForOrganism (using HMMs)

heterolactic fermentation
1. 6-phospho-D-gluconate:NAD+ 2-oxidoreductase (decarboxylating), EC 1.1.1.343, 1.1.1.351
   NAD+ + 6-Phospho-D-gluconate ⇌ NADH + CO2 + H+ + D-Ribulose 5-phosphate  (system)
   Genes: CBJ29697.1
   Note: Included by getKEGGModelForOrganism (using HMMs)

Stilbenoid, diarylheptanoid and gingerol biosynthesis
1. 4-coumaroyl-CoA:malonyl-CoA 4-coumaryltransferase (bisdemethoxycurcumin-forming), EC 2.3.1.211
   H2O + Malonyl-CoA + 2 p-Coumaroyl-CoA ⇌ 3 CoA + 2 CO2 + Bisdemethoxycurcumin  (system)
   Genes: CBJ48712.1
   Note: Included by getKEGGModelForOrganism (using HMMs)

N6-L-threonylcarbamoyladenosine37-modified tRNA biosynthesis
1. ATP:L-threonyl,bicarbonate adenylyltransferase, EC 2.7.7.87
   ATP + H+ + L-Threonine + HCO3- ⇌ H2O + Diphosphate + L-Threonylcarbamoyladenylate  (system)
   Genes: CBN73829.1
   Note: Included by getKEGGModelForOrganism (using HMMs)

phytol salvage pathway
1. CTP:phytol O-phosphotransferase, EC 2.7.1.182
   CTP + Phytol ⇌ CDP + Phytyl phosphate  (system)
   Genes: CBJ48773.1
   Note: Included by getKEGGModelForOrganism (using HMMs)

plastoquinol-9 biosynthesis I
1. S-adenosyl-L-methionine:2-methyl-6-solanyl-1,4-benzoquinol C3-methyltransferase, EC 2.1.1.295
   S-Adenosyl-L-methionine + 2-Methyl-6-solanyl-1,4-benzoquinol ⇌ S-Adenosyl-L-homocysteine + Plastoquinol-9  (system)
   Genes: CBJ31646.1
   Note: Included by getKEGGModelForOrganism (using HMMs)

L-tryptophan degradation XI (mammalian, via kynurenine)
1. MNXR100949, EC 2.6.1.7, 2.6.1.63
   4-(2-Aminophenyl)-2,4-dioxobutanoate ⇌ H2O + 4-Hydroxy-2-quinolinecarboxylic acid  (system)
   Note: Included by getKEGGModelForOrganism (using HMMs). Spontaneous reaction
2. MNXR108552, EC 2.6.1.7, 2.6.1.63
   4-(2-Amino-3-hydroxyphenyl)-2,4-dioxobutanoate → H2O + Xanthurenic acid  (system)
   Note: Included by getKEGGModelForOrganism (using HMMs). Spontaneous reaction

aminopropanol phosphate biosynthesis II
1. MNXR95851, EC 1.1.1.381
   CO2 + Aminoacetone ⇌ L-2-Amino-3-oxobutanoic acid  (system)
   Note: Included by getKEGGModelForOrganism (using HMMs). Spontaneous reaction

Monoterpenoid biosynthesis
1. MNXR108976
   1,6,6-Trimethyl-2,7-dioxabicyclo[3.2.2]nonan-3-one ⇌ 4,5-Dihydro-5,5-dimethyl-4-(3-oxobutyl)furan-2(3H)-one  (system)
   Note: Included by getKEGGModelForOrganism (using HMMs). Spontaneous reaction

Biosynthesis of type II polyketide products
1. MNXR110420
   Tetrangomycin ⇌ H2O + Tetrangulol  (system)
   Note: Included by getKEGGModelForOrganism (using HMMs). Spontaneous reaction

echinatin biosynthesis
1. liquiritigenin,[reduced NADPH---hemoprotein reductase]:oxygen oxidoreductase (licodione-forming), EC 1.14.14.162
   Oxygen + [Reduced NADPH---hemoprotein reductase] + Liquiritigenin ⇌ H2O + Licodione + [Oxidized NADPH---hemoprotein reductase]  (system)
   Note: Included by getKEGGModelForOrganism (using HMMs). Spontaneous reaction

Nitrotoluene degradation
1. MNXR111603
   Oxygen + 4 4-Hydroxylamino-2,6-dinitrotoluene → 4 H2O + 2 2,2',6,6'-Tetranitro-4,4'-azoxytoluene  (system)
   Note: Included by getKEGGModelForOrganism (using HMMs). Spontaneous reaction

alliin metabolism
1. 2-aminoacrylate aminohydrolase
   H2O + Dehydroalanine ⇌ Ammonia + Pyruvate  (system)
   Note: Included by getKEGGModelForOrganism (using HMMs). Spontaneous reaction

Steroid degradation
1. MNXR113283
   9alpha-Hydroxyandrosta-1,4-diene-3,17-dione ⇌ 3-Hydroxy-9,10-secoandrosta-1,3,5(10)-triene-9,17-dione  (system)
   Note: Included by getKEGGModelForOrganism (using HMMs). Spontaneous reaction

(+)-camphor degradation
1. MNXR113407
   5-Oxo-1,2-campholide → [(1R)-2,2,3-Trimethyl-5-oxocyclopent-3-enyl]acetate  (system)
   Note: Included by getKEGGModelForOrganism (using HMMs). Spontaneous reaction

methanol oxidation to carbon dioxide
1. MNXR113658
   Formaldehyde + Mycothiol ⇌ S-(Hydroxymethyl)mycothiol  (system)
   Note: Included by getKEGGModelForOrganism (using HMMs). Spontaneous reaction